One subsystem of gimme_rna_output (diCenzo-GC/Tn-Core), a genome-scale metabolic model of an organism or community that the file does not name: 12 reactions and 6 genes.
The model file names no subsystems; reactions are grouped by the subsystem or pathway that their identifiers have in BiGG, VMH, KEGG or MetaCyc, so a group may be only a fragment of its pathway.

- H+ + NADPH + 1-Hydroxy-2-methyl-2-butenyl 4-diphosphate -> H2O + NADP + Isopentenyldiphosphate in the cytosol. isopentenyl-diphosphate:NAD(P)+ oxidoreductase (EC 1.17.1.2), encoded by smc00016. PROTEIN_ASSOCIATION:ispH;KEGG_RID:R05884;PROTEIN_CLASS:1.17.1.2
- Isopentenyldiphosphate + Geranyldiphosphate -> PPi + Farnesyldiphosphate in the cytosol. Geranyl-diphosphate:isopentenyl-diphosphate geranyltrans-transferase (EC 2.5.1.10), encoded by smc03884. PROTEIN_ASSOCIATION:ispA;KEGG_RID:R02003;PROTEIN_CLASS:2.5.1.1
- 8 Isopentenyldiphosphate + Farnesyldiphosphate -> 8 PPi + Bactoprenyl diphosphate in the cytosol. Undecaprenyl diphosphate synthase (EC 2.5.1.31), encoded by smc02097. PROTEIN_ASSOCIATION:uppS
- 3 Isopentenyldiphosphate + Farnesyldiphosphate -> 3 PPi + all-trans-Hexaprenyl diphosphate in the cytosol. Hexaprenyl-pyrophosphate-synthase (EC 2.5.1.83), encoded by unknown gene. PROTEIN_ASSOCIATION:Unknown
- Isopentenyldiphosphate + DMAPP -> PPi + Geranyldiphosphate in the cytosol. Dimethylallyl-diphosphate:isopentenyl-diphosphate (EC 2.5.1.1), encoded by smc03884. PROTEIN_ASSOCIATION:ispA;KEGG_RID:R01658;PROTEIN_CLASS:2.5.1.1
- H+ + NADPH + 1-Hydroxy-2-methyl-2-butenyl 4-diphosphate -> H2O + NADP + DMAPP in the cytosol. dimethyallyl diphosphate:NADP+ oxidoreductase (EC 1.17.1.2), encoded by smc00016. PROTEIN_ASSOCIATION:ispH;KEGG_RID:R07219;PROTEIN_CLASS:1.17.1.2
- NADP + 2-C-methyl-D-erythritol4-phosphate <-> H+ + NADPH + 1-deoxy-D-xylulose5-phosphate in the cytosol. 1-Deoxy-D-xylulose-5-phosphate isomeroreductase (EC 1.1.1.267), encoded by smc03105. PROTEIN_ASSOCIATION:dxr;KEGG_RID:R05688;PROTEIN_CLASS:1.1.1.267
- H+ + NADH + 1-Hydroxy-2-methyl-2-butenyl 4-diphosphate -> H2O + NAD + Isopentenyldiphosphate in the cytosol. 1-hydroxy-2-methyl-2-(E)-butenyl 4-diphosphate reductase (ipdp) (EC 1.17.1.2), encoded by smc00016. PROTEIN_ASSOCIATION:ispH;KEGG_RID:R08209
- H+ + NADH + 1-Hydroxy-2-methyl-2-butenyl 4-diphosphate -> H2O + NAD + DMAPP in the cytosol. 1-hydroxy-2-methyl-2-(E)-butenyl 4-diphosphate reductase (dmpp) (EC 1.17.1.2), encoded by smc00016. PROTEIN_ASSOCIATION:ispH;KEGG_RID:R08210
- CTP + 2-C-methyl-D-erythritol4-phosphate <-> PPi + 4--cytidine5-diphospho-2-C-methyl-D-erythritol in the cytosol. CTP: 2-C-Methyl-D-erythritol 4-phosphate cytidylyltransferase (EC 2.7.7.60), encoded by smc01040. PROTEIN_ASSOCIATION:ispDF;KEGG_RID:R05633;PROTEIN_CLASS:2.7.7.60
- ATP + 4--cytidine5-diphospho-2-C-methyl-D-erythritol <-> ADP + 2-phospho-4--cytidine5-diphospho-2-C-methyl-D-erythritol in the cytosol. ATP: 4-(Cytidine 5'-diphospho)-2-C-methyl-D-erythritol (EC 2.7.1.148), encoded by smc00862. PROTEIN_ASSOCIATION:ipk;KEGG_RID:R05634;PROTEIN_CLASS:2.7.1.148
- 2-phospho-4--cytidine5-diphospho-2-C-methyl-D-erythritol <-> 2-C-methyl-D-erythritol2-4-cyclodiphosphate + CMP in the cytosol. 2-Phospho-4-(cytidine 5'-diphospho)-2-C-methyl-D-erythritol (EC 4.6.1.12), encoded by smc01040. PROTEIN_ASSOCIATION:ispDF;KEGG_RID:R05637;PROTEIN_CLASS:4.6.1.12

Genes: smc01040, smc00862, smc00016, smc03105, smc03884, smc02097

Subsystem: Terpenoid backbone biosynthesis